A KEGG organism pathway
Organism: Tepidimonas taiwanensis (Prokaryotes > Bacteria > Betaproteobacteria > Tepidimonas)
The steps and any description are KEGG's general ones. This genome's genes are matched to them by orthology.

Reaction sequence 1:
Step 1: D-Fructose 6-phosphate => D-Glucosamine 6-phosphate. L-Glutamine + D-Fructose 6-phosphate <=> L-Glutamate + D-Glucosamine 6-phosphate (R00768, EC 2.6.1.16). Catalysed by glutamine---fructose-6-phosphate transaminase (isomerizing): glmS (LCC91_00465).
Step 2: D-Glucosamine 6-phosphate => alpha-D-Glucosamine 1-phosphate. alpha-D-Glucosamine 1-phosphate <=> D-Glucosamine 6-phosphate (R02060, EC 5.4.2.10). Catalysed by phosphoglucosamine mutase: glmM (LCC91_04925).
Step 3: alpha-D-Glucosamine 1-phosphate => N-Acetyl-alpha-D-glucosamine 1-phosphate. Acetyl-CoA + alpha-D-Glucosamine 1-phosphate <=> CoA + N-Acetyl-alpha-D-glucosamine 1-phosphate (R05332, EC 2.3.1.157). Catalysed by bifunctional UDP-N-acetylglucosamine pyrophosphorylase / glucosamine-1-phosphate N-acetyltransferase: glmU (LCC91_00455).
Step 4: N-Acetyl-alpha-D-glucosamine 1-phosphate => UDP-N-acetyl-alpha-D-glucosamine. UTP + N-Acetyl-alpha-D-glucosamine 1-phosphate <=> Diphosphate + UDP-N-acetyl-alpha-D-glucosamine (R00416, EC 2.7.7.23). Catalysed by bifunctional UDP-N-acetylglucosamine pyrophosphorylase / glucosamine-1-phosphate N-acetyltransferase: glmU.
Step 5: UDP-N-acetyl-alpha-D-glucosamine => UDP-N-acetyl-3-(1-carboxyvinyl)-D-glucosamine. Phosphoenolpyruvate + UDP-N-acetyl-alpha-D-glucosamine <=> UDP-N-acetyl-3-(1-carboxyvinyl)-D-glucosamine + Orthophosphate (R00660, EC 2.5.1.7). Catalysed by UDP-N-acetylglucosamine 1-carboxyvinyltransferase: murA (LCC91_10120).
Step 6: UDP-N-acetyl-3-(1-carboxyvinyl)-D-glucosamine => UDP-N-acetylmuramate. UDP-N-acetylmuramate + NAD+ <=> UDP-N-acetyl-3-(1-carboxyvinyl)-D-glucosamine + NADH + H+ (R03191, EC 1.3.1.98). Catalysed by UDP-N-acetylmuramate dehydrogenase: murB (LCC91_06645). Alternatively: UDP-N-acetylmuramate + NADP+ <=> UDP-N-acetyl-3-(1-carboxyvinyl)-D-glucosamine + NADPH + H+ (R03192, EC 1.3.1.98). Catalysed by UDP-N-acetylmuramate dehydrogenase: murB.

Reaction sequence 2:
Step 1: UDP-N-acetyl-alpha-D-glucosamine => UDP-N-acetyl-2-amino-2-deoxy-D-glucuronate. UDP-N-acetyl-alpha-D-glucosamine + 2 NAD+ + H2O <=> UDP-N-acetyl-2-amino-2-deoxy-D-glucuronate + 2 NADH + 2 H+ (R00421, EC 1.1.1.136). Catalysed by UDP-N-acetyl-D-glucosamine/UDP-N-acetyl-D-galactosamine dehydrogenase: LCC91_03245, tviB (LCC91_08860).
Step 2: UDP-N-acetyl-2-amino-2-deoxy-D-glucuronate => UDP-2-acetamido-2-deoxy-alpha-D-ribo-hex-3-uluronate. UDP-N-acetyl-2-amino-2-deoxy-D-glucuronate + NAD+ <=> UDP-2-acetamido-2-deoxy-alpha-D-ribo-hex-3-uluronate + NADH + H+ (R10140, EC 1.1.1.335). Catalysed by UDP-N-acetyl-2-amino-2-deoxyglucuronate dehydrogenase: LCC91_03250.
Step 3: UDP-2-acetamido-2-deoxy-alpha-D-ribo-hex-3-uluronate => UDP-2-acetamido-3-amino-2,3-dideoxy-alpha-D-glucuronate. UDP-2-acetamido-2-deoxy-alpha-D-ribo-hex-3-uluronate + L-Glutamate <=> UDP-2-acetamido-3-amino-2,3-dideoxy-alpha-D-glucuronate + 2-Oxoglutarate (R10141, EC 2.6.1.98). Catalysed by UDP-2-acetamido-2-deoxy-ribo-hexuluronate aminotransferase: LCC91_03260.
Step 4: UDP-2-acetamido-3-amino-2,3-dideoxy-alpha-D-glucuronate => UDP-2,3-diacetamido-2,3-dideoxy-alpha-D-glucuronate. Acetyl-CoA + UDP-2-acetamido-3-amino-2,3-dideoxy-alpha-D-glucuronate <=> CoA + UDP-2,3-diacetamido-2,3-dideoxy-alpha-D-glucuronate (R10100, EC 2.3.1.201). Catalysed by UDP-2-acetamido-3-amino-2,3-dideoxy-glucuronate N-acetyltransferase: LCC91_03255.
Step 5: UDP-2,3-diacetamido-2,3-dideoxy-alpha-D-glucuronate <=> UDP-2,3-diacetamido-2,3-dideoxy-alpha-D-mannuronate (R09600, EC 5.1.3.23). Catalysed by UDP-GlcNAc3NAcA epimerase: wecB (LCC91_03265).

Reaction sequence 3:
Step 1: D-Ribulose 5-phosphate => D-Arabinose 5-phosphate. D-Arabinose 5-phosphate <=> D-Ribulose 5-phosphate (R01530, EC 5.3.1.13). Catalysed by arabinose-5-phosphate isomerase: LCC91_00610.
Step 2: D-Arabinose 5-phosphate => 3-Deoxy-D-manno-octulosonate 8-phosphate. 3-Deoxy-D-manno-octulosonate 8-phosphate + Orthophosphate <=> Phosphoenolpyruvate + D-Arabinose 5-phosphate + H2O (R03254, EC 2.5.1.55). Catalysed by 2-dehydro-3-deoxyphosphooctonate aldolase (KDO 8-P synthase): kdsA (LCC91_06790).
Step 3: 3-Deoxy-D-manno-octulosonate 8-phosphate => 3-Deoxy-D-manno-octulosonate. 3-Deoxy-D-manno-octulosonate 8-phosphate + H2O <=> 3-Deoxy-D-manno-octulosonate + Orthophosphate (R03350, EC 3.1.3.45). Catalysed by 3-deoxy-D-manno-octulosonate 8-phosphate phosphatase (KDO 8-P phosphatase): LCC91_00605.
Step 4: 3-Deoxy-D-manno-octulosonate => CMP-3-deoxy-D-manno-octulosonate. CTP + 3-Deoxy-D-manno-octulosonate <=> Diphosphate + CMP-3-deoxy-D-manno-octulosonate (R03351, EC 2.7.7.38). Catalysed by 3-deoxy-manno-octulosonate cytidylyltransferase (CMP-KDO synthetase): kdsB (LCC91_02185).

Reaction sequence 4:
Step 1: D-Glucose 1-phosphate => dTDP-glucose. dTTP + D-Glucose 1-phosphate <=> Diphosphate + dTDP-glucose (R02328, EC 2.7.7.24). Catalysed by glucose-1-phosphate thymidylyltransferase: rfbA (LCC91_10440).
Step 2: dTDP-glucose => dTDP-4-oxo-6-deoxy-D-glucose. dTDP-glucose <=> dTDP-4-oxo-6-deoxy-D-glucose + H2O (R06513, EC 4.2.1.46). Catalysed by dTDP-glucose 4,6-dehydratase: rfbB (LCC91_10465).
Step 3: dTDP-4-oxo-6-deoxy-D-glucose <=> dTDP-4-dehydro-beta-L-rhamnose (R06514, EC 5.1.3.13). Catalysed by dTDP-4-dehydrorhamnose 3,5-epimerase: rfbC (LCC91_10435).
Step 4: dTDP-4-dehydro-beta-L-rhamnose => dTDP-L-rhamnose. dTDP-L-rhamnose + NADP+ <=> dTDP-4-dehydro-beta-L-rhamnose + NADPH + H+ (R02777, EC 1.1.1.133). Catalysed by dTDP-4-dehydrorhamnose reductase: rfbD (LCC91_10455).

Reaction sequence 5:
Step 1: 1,6-Anhydro-N-acetyl-beta-muramate => N-Acetylmuramic acid 6-phosphate. ATP + 1,6-Anhydro-N-acetyl-beta-muramate + H2O <=> ADP + N-Acetylmuramic acid 6-phosphate (R12755, EC 2.7.1.170). Catalysed by anhydro-N-acetylmuramic acid kinase: LCC91_10620.
Step 2: N-Acetylmuramic acid 6-phosphate => N-Acetylmuramate. N-Acetylmuramic acid 6-phosphate + H2O <=> N-Acetylmuramate + Orthophosphate (R11785, EC 3.1.3.105). Catalysed by N-acetyl-D-muramate 6-phosphate phosphatase: gph (LCC91_02705).
Step 3: N-Acetylmuramate => N-Acetylmuramic acid alpha-1-phosphate. N-Acetylmuramate + ATP <=> N-Acetylmuramic acid alpha-1-phosphate + ADP (R11024, EC 2.7.1.221). Catalysed by N-acetylmuramate 1-kinase: LCC91_11875.
Step 4: N-Acetylmuramic acid alpha-1-phosphate => UDP-N-acetylmuramate. N-Acetylmuramic acid alpha-1-phosphate + UTP <=> UDP-N-acetylmuramate + Diphosphate (R11025, EC 2.7.7.99). Catalysed by N-acetyl-alpha-D-muramate 1-phosphate uridylyltransferase: LCC91_11445.

Reaction sequence 6:
Step 1: UDP-glucose => UDP-glucuronate. UDP-glucose + H2O + 2 NAD+ <=> UDP-glucuronate + 2 NADH + 2 H+ (R00286, EC 1.1.1.22). Catalysed by UDPglucose 6-dehydrogenase: LCC91_03875.
Step 2: UDP-glucuronate <=> UDP-D-galacturonate (R01385, EC 5.1.3.6). Catalysed by UDP-glucuronate 4-epimerase: LCC91_08870.

Reaction sequence 7 (genes listed for only part of it):
Step 1: alpha-D-Glucose => alpha-D-Glucose 6-phosphate. ATP + alpha-D-Glucose <=> ADP + alpha-D-Glucose 6-phosphate (R01786, EC 2.7.1.2). Catalysed by glucokinase: glk (LCC91_12810).
Step 2: alpha-D-Glucose 6-phosphate => D-Glucose 1-phosphate. D-Glucose 1-phosphate <=> alpha-D-Glucose 6-phosphate (R00959, EC 5.4.2.2). Catalysed by phosphomannomutase / phosphoglucomutase: LCC91_07100.
Step 3: D-Glucose 1-phosphate => UDP-glucose. Reaction R00289. No gene is listed for this step.

Reaction sequence 8 (genes listed for only part of it):
Step 1: Sedoheptulose 7-phosphate <=> D-glycero-alpha-D-manno-Heptose 7-phosphate (R09769, EC 5.3.1.28). Catalysed by D-sedoheptulose 7-phosphate isomerase: LCC91_00360.
Step 2: D-glycero-alpha-D-manno-Heptose 7-phosphate => D-glycero-alpha-D-manno-Heptose 1,7-bisphosphate. Reaction R09770. No gene is listed for this step.
Step 3: D-glycero-alpha-D-manno-Heptose 1,7-bisphosphate => D-glycero-alpha-D-manno-Heptose 1-phosphate. D-glycero-alpha-D-manno-Heptose 1,7-bisphosphate + H2O <=> D-glycero-alpha-D-manno-Heptose 1-phosphate + Orthophosphate (R09771, EC 3.1.3.83). Catalysed by D-glycero-D-manno-heptose 1,7-bisphosphate phosphatase: gmhB (LCC91_00770).
Step 4: D-glycero-alpha-D-manno-Heptose 1-phosphate => GDP-D-glycero-alpha-D-manno-heptose. Reaction R09772. No gene is listed for this step.

Further reactions:
* Sedoheptulose 7-phosphate <=> D-glycero-beta-D-manno-Heptose 7-phosphate (R05645, EC 5.3.1.28). Catalysed by D-sedoheptulose 7-phosphate isomerase: LCC91_00360.
* D-glycero-beta-D-manno-Heptose 1,7-bisphosphate => D-glycero-beta-D-manno-Heptose 1-phosphate. D-glycero-beta-D-manno-Heptose 1,7-bisphosphate + H2O <=> D-glycero-beta-D-manno-Heptose 1-phosphate + Orthophosphate (R05647, EC 3.1.3.82). Catalysed by D-glycero-D-manno-heptose 1,7-bisphosphate phosphatase: gmhB.
* CDP-4-dehydro-6-deoxy-D-glucose => CDP-4-dehydro-3,6-dideoxy-D-glucose. CDP-4-dehydro-3,6-dideoxy-D-glucose + NAD+ + H2O <=> CDP-4-dehydro-6-deoxy-D-glucose + NADH + H+ (R03391, EC 1.17.1.1). Catalysed by CDP-4-dehydro-6-deoxyglucose reductase, E3: LCC91_08450.
* CDP-4-dehydro-6-deoxy-D-glucose => CDP-4-dehydro-3,6-dideoxy-D-glucose. CDP-4-dehydro-3,6-dideoxy-D-glucose + NADP+ + H2O <=> CDP-4-dehydro-6-deoxy-D-glucose + NADPH + H+ (R03392, EC 1.17.1.1). Catalysed by CDP-4-dehydro-6-deoxyglucose reductase, E3: LCC91_08450.
* D-Mannose 6-phosphate <=> D-Mannose 1-phosphate (R01818, EC 5.4.2.8). Catalysed by phosphomannomutase / phosphoglucomutase: LCC91_07100.
* UDP-N-acetyl-D-galactosamine => UDP-N-acetyl-D-galactosaminuronic acid. UDP-N-acetyl-D-galactosamine + 2 NAD+ + H2O <=> UDP-N-acetyl-D-galactosaminuronic acid + 2 NADH + 2 H+ (R06894, EC 1.1.1.-). Catalysed by UDP-N-acetyl-D-glucosamine/UDP-N-acetyl-D-galactosamine dehydrogenase: LCC91_03245, tviB.
* UDP-glucose <=> UDP-alpha-D-galactose (R00291, EC 5.1.3.2). Catalysed by UDP-glucose 4-epimerase: galE (LCC91_03220), LCC91_03270.
* alpha-D-Glucose 6-phosphate <=> D-Fructose 6-phosphate (R13199, EC 5.3.1.9). Catalysed by glucose-6-phosphate isomerase: pgi (LCC91_12820).
* N-Acetyl-D-glucosamine => N-Acetyl-alpha-D-glucosamine 1-phosphate. N-Acetyl-D-glucosamine + ATP <=> N-Acetyl-alpha-D-glucosamine 1-phosphate + ADP (R08968, EC 2.7.1.162, 2.7.1.-). Catalysed by N-acetylmuramate 1-kinase: LCC91_11875.
* D-Fructose => D-Fructose 6-phosphate. ATP + D-Fructose <=> ADP + D-Fructose 6-phosphate (R00760, EC 2.7.1.4). Catalysed by fructokinase: LCC91_12845.

This pathway is Biosynthesis of nucleotide sugars - Tepidimonas taiwanensis.
KEGG pathway ttw01250
Class: Pathway map

Modules complete in this genome:
* CMP-KDO biosynthesis, ribulose-5P => CMP-KDO (M00063)
* dTDP-L-Rha biosynthesis, Glc-1P => dTDP-L-Rha (M00793)
* UDP-GlcNAc biosynthesis, prokaryotes, Fru-6P => UDP-GlcNAc (M00909)
* UDP-MurNAc biosynthesis, Fru-6P => UDP-MurNAc (M00995)
* UDP-GlcA/GalA biosynthesis, UDP-Glc => UDP-GlcA => UDP-GalA (M00999)
* UDP-ManNAc3NAcA biosynthesis, UDP-GlcNAc => UDP-ManNAc3NAcA (M01035)
* UDP-MurNAc biosynthesis, anhMurNAc => UDP-MurNAc (M00996)
